blankName (saracardoso/Metabolic_Models): Transport reactions (part 12 of 22)
Organism: Homo sapiens
4034 reactions and 586 genes.

1912. MAR01173
   3-oxo-10(R)-hydroxy-octadeca-(6E,8E,12Z)-trienoate [cytosol] <-> 3-oxo-10(R)-hydroxy-octadeca-(6E,8E,12Z)-trienoate [mitochondria]

1913. MAR01187
   5-oxo-(6E)-12-epi-LTB4 [cytosol] <-> 5-oxo-(6E)-12-epi-LTB4 [mitochondria]

1914. MAR01215
   3-oxo-10(S)-hydroxy-octadeca-(6E,8E,12Z)-trienoate [cytosol] <-> 3-oxo-10(S)-hydroxy-octadeca-(6E,8E,12Z)-trienoate [mitochondria]

1915. MAR01243
   20-COOH-10,11-dihydro-LTB4 [cytosol] -> 20-COOH-10,11-dihydro-LTB4 [mitochondria] Closed in the default model.

1916. MAR01267
   10,11-dihydro-LTB4-CoA [cytosol] -> 10,11-dihydro-LTB4-CoA [mitochondria] Closed in the default model.

1917. MAR01284
   10,11-dihydro-12-epi-LTB4 [cytosol] <-> 10,11-dihydro-12-epi-LTB4 [mitochondria]

1918. MAR01572
   HMG-CoA [cytosol] <-> HMG-CoA [mitochondria]

1919. MAR01602
   5beta-cholestan-3alpha,7alpha,12alpha-triol [cytosol] <-> 5beta-cholestan-3alpha,7alpha,12alpha-triol [mitochondria]
   Evidence: PMID 12543708

1920. MAR01925
   cholesterol-STAR [cytosol] -> cholesterol-STAR [mitochondria] Closed in the default model.

1921. MAR01930
   isocaproic-aldehyde [mitochondria] -> isocaproic-aldehyde [cytosol]

1922. MAR08100
   isocaproic-aldehyde [cytosol] <-> isocaproic-aldehyde [extracellular]

1923. MAR01936
   pregnenolone [cytosol] <-> pregnenolone [mitochondria]

1924. MAR01994
   11-deoxycortisol [cytosol] -> 11-deoxycortisol [mitochondria]
   Evidence: PMID 15583024 Closed in the default model.

1925. MAR01997
   cortisol [cytosol] <-> cortisol [mitochondria]

1926. MAR02008
   11-deoxycorticosterone [cytosol] -> 11-deoxycorticosterone [mitochondria]
   Evidence: PMID 15583024

1927. MAR02012
   aldosterone [mitochondria] -> aldosterone [cytosol]

1928. MAR02013
   aldosterone [cytosol] <-> aldosterone [extracellular]

1929. MAR02065
   estrone-2,3-quinone [cytosol] <-> estrone-2,3-quinone [mitochondria]

1930. MAR02080
   estrone-3,4-quinone [cytosol] <-> estrone-3,4-quinone [mitochondria]

1931. MAR02094
   17beta-estradiol-3,4-quinone [cytosol] + H+ [inner mitochondria] -> 17beta-estradiol-3,4-quinone [mitochondria] + H+ [mitochondria]

1932. MAR02105
   17beta-estradiol-2,3-quinone [cytosol] <-> 17beta-estradiol-2,3-quinone [mitochondria]

1933. MAR03762
   2-methyl-3-oxopropanoate [cytosol] -> 2-methyl-3-oxopropanoate [mitochondria] Closed in the default model.

1934. MAR03789
   methylmalonate [cytosol] <-> methylmalonate [mitochondria]

1935. MAR03818
   L-glutamate 5-semialdehyde [cytosol] -> L-glutamate 5-semialdehyde [mitochondria] Closed in the default model.

1936. MAR03946
   H2O2 [cytosol] -> H2O2 [mitochondria] Closed in the default model.

1937. MAR03954
   aminoacetone [mitochondria] -> aminoacetone [cytosol]

1938. Assumed Passive Diffusion into Extracellular Space (MAR11955)
   aminoacetone [extracellular] <-> aminoacetone [cytosol]

1939. MAR04205
   thiamin-PP [cytosol] + H+ [inner mitochondria] -> H+ [mitochondria] + thiamin-PP [mitochondria] Closed in the default model.

1940. MAR04266
   nicotinamide D-ribonucleotide [cytosol] -> nicotinamide D-ribonucleotide [mitochondria] Closed in the default model.

1941. MAR04684
   phenylacetaldehyde [cytosol] + H+ [inner mitochondria] -> H+ [mitochondria] + phenylacetaldehyde [mitochondria] Closed in the default model.

1942. MAR04720
   pantetheine [cytosol] -> pantetheine [mitochondria] Closed in the default model.

1943. MAR04729
   N-pantothenoylcysteine [cytosol] <-> N-pantothenoylcysteine [mitochondria]

1944. MAR04738
   2-aminoadipate 6-semialdehyde [cytosol] + L-2-aminoadipate [mitochondria] -> 2-aminoadipate 6-semialdehyde [mitochondria] + L-2-aminoadipate [cytosol] Closed in the default model.

1945. MAR04754
   protoporphyrinogen IX [cytosol] -> protoporphyrinogen IX [mitochondria]
   Genes: ABCB6 Closed in the default model.

1946. MAR04756
   protoporphyrin [cytosol] <-> protoporphyrin [mitochondria]
   Genes: ABCB6

1947. MAR04760
   heme [cytosol] <-> heme [mitochondria]
   Genes: ABCB6
   Evidence: PMID 17785948

1948. MAR04843
   GDP [cytosol] + GTP [mitochondria] -> GDP [mitochondria] + GTP [cytosol]
   Genes: ALDH3A1 or ALDH3B2 or ALDH1A3
   Evidence: PMID 11078702 Closed in the default model.

1949. MAR04850
   dUMP [mitochondria] -> dUMP [cytosol]
   Evidence: PMID 12657464, 14519855, 16194150 Closed in the default model.

1950. MAR07859
   dUMP [cytosol] <-> dUMP [nucleus]

1951. MAR04870
   malonate [cytosol] + Pi [mitochondria] -> malonate [mitochondria] + Pi [cytosol]
   Genes: SLC25A10
   Evidence: PMID 14598172, 10585886, 4424886, 4441366, 5099217, 8329439 Closed in the default model.

1952. MAR04871
   malonate [cytosol] + sulfate [mitochondria] -> malonate [mitochondria] + sulfate [cytosol]
   Genes: SLC25A10
   Evidence: PMID 14598172, 10585886, 4424886, 4441366, 5099217, 8329439 Closed in the default model.

1953. MAR04872
   malonate [cytosol] + sulfite [mitochondria] -> malonate [mitochondria] + sulfite [cytosol]
   Genes: SLC25A10
   Evidence: PMID 14598172, 10585886, 4424886, 4441366, 5099217, 8329439 Closed in the default model.

1954. MAR04874
   NH3 [cytosol] -> NH3 [mitochondria]
   Evidence: PMID 3888072 Closed in the default model.

1955. MAR04888
   H2O [cytosol] -> H2O [mitochondria]
   Genes: AQP8
   Evidence: PMID 3888072, 4684694 Closed in the default model.

1956. MAR04898
   O2 [cytosol] <-> O2 [mitochondria]

1957. MAR04905
   ATP [cytosol] + Pi [mitochondria] -> ATP [mitochondria] + Pi [cytosol]
   Evidence: PMID 8132483

1958. MAR04914
   CoA [cytosol] <-> CoA [mitochondria]
   Genes: SLC25A16 or SLC25A42
   Evidence: PMID 14598172, 19429682

1959. MAR04922
   CO2 [cytosol] -> CO2 [mitochondria]
   Evidence: PMID 3888072, 911815 Closed in the default model.

1960. MAR04951
   urea [cytosol] <-> urea [mitochondria]
   Genes: AQP9
   Evidence: PMID 10505683, 10747366, 11546670, 12571750, 12856182, 8514890, 9124577

1961. MAR04979
   thymine [cytosol] -> thymine [mitochondria]
   Evidence: PMID 12838422, 168203, 3728675, 8438778, 12006583, 14747464, 16595656, 17187757, 17279066, 6778226, 7479738, 7419607, 1260500 Closed in the default model.

1962. MAR04998
   dGMP [mitochondria] -> dGMP [cytosol] Closed in the default model.

1963. MAR05014
   dihydrothymine [mitochondria] -> dihydrothymine [cytosol]
   Evidence: PMID 1260500 Closed in the default model.

1964. Transport of 5, 6-Dihydrothymine, Sodium Symport (MAR09981), EC 3.1.1.4
   dihydrothymine [cytosol] + Na+ [cytosol] -> Na+ [extracellular] + dihydrothymine [extracellular] Closed in the default model.

1965. Transport of 5, 6-Dihydrothymine, Diffusion (MAR09982), EC 3.1.1.4
   dihydrothymine [cytosol] -> dihydrothymine [extracellular] Closed in the default model.

1966. MAR05022
   NH4+ [cytosol] -> NH4+ [mitochondria]
   Genes: RHAG or RHBG or RHCG Closed in the default model.

1967. MAR05036
   guanosine [mitochondria] -> guanosine [cytosol]
   Genes: SLC29A1
   Evidence: PMID 12838422, 12006583, 14747464, 16595656, 17187757, 17279066, 7479738

1968. MAR05037
   guanosine [cytosol] <-> guanosine [extracellular]
   Genes: SLC29A1 or SLC29A2
   Evidence: PMID 12838422, 12006583, 14747464, 16595656, 17187757, 17279066, 7479738

1969. MAR05129
   guanosine [extracellular] + Na+ [extracellular] -> guanosine [cytosol] + Na+ [cytosol]
   Genes: SLC28A2 or SLC28A3
   Evidence: PMID 12856181, 10772724 Closed in the default model.

1970. MAR07729
   guanosine [cytosol] <-> guanosine [lysosome]
   Genes: SLC29A3

1971. MAR06360
   guanosine [extracellular] + 2 Na+ [extracellular] -> guanosine [cytosol] + 2 Na+ [cytosol]
   Genes: SLC28A3
   Evidence: PMID 12856181 Closed in the default model.

1972. Guanosine Transport in via Proton Symport Reversible (MAR09889)
   guanosine [extracellular] + H+ [extracellular] -> guanosine [cytosol] + H+ [cytosol]
   Genes: SLC28A3 Closed in the default model.

1973. MAR05043
   Pi [cytosol] + H+ [inner mitochondria] -> H+ [mitochondria] + Pi [mitochondria]
   Genes: SLC25A3
   Evidence: PMID 14598172, 18406340, 2670944, 8132483

1974. MAR05222
   mitoApo-[ACP] [cytosol] -> mitoApo-[ACP] [mitochondria] Closed in the default model.

1975. MAR05225
   STAR [mitochondria] -> STAR [cytosol] Closed in the default model.

1976. MAR05224
   STAR [cytosol] -> STAR [lysosome] Closed in the default model.

1977. MAR05304
   dTMP [cytosol] -> dTMP [mitochondria]
   Evidence: PMID 17124168 Closed in the default model.

1978. MAR05361
   propanoyl-CoA [cytosol] <-> propanoyl-CoA [mitochondria]

1979. MAR06328
   ADP [cytosol] + ATP [mitochondria] -> ADP [mitochondria] + ATP [cytosol]
   Genes: SLC25A5 or SLC25A4 or SLC25A6
   Evidence: PMID 1459, 18406340, 8132483, 14598172 Closed in the default model.

1980. MAR06338
   ATP [mitochondria] + dATP [cytosol] -> ATP [cytosol] + dATP [mitochondria]
   Genes: SLC25A19
   Evidence: PMID 14598172 Closed in the default model.

1981. MAR06339
   ATP [mitochondria] + dGTP [cytosol] -> ATP [cytosol] + dGTP [mitochondria]
   Genes: SLC25A19
   Evidence: PMID 14598172 Closed in the default model.

1982. MAR06340
   ATP [mitochondria] + dUTP [cytosol] -> ATP [cytosol] + dUTP [mitochondria]
   Genes: SLC25A19
   Evidence: PMID 14598172 Closed in the default model.

1983. MAR06341
   ADP [mitochondria] + dATP [cytosol] -> ADP [cytosol] + dATP [mitochondria]
   Genes: SLC25A19
   Evidence: PMID 14598172 Closed in the default model.

1984. MAR06342
   ADP [mitochondria] + dGTP [cytosol] -> ADP [cytosol] + dGTP [mitochondria]
   Genes: SLC25A19
   Evidence: PMID 14598172 Closed in the default model.

1985. MAR06343
   ADP [mitochondria] + dUTP [cytosol] -> ADP [cytosol] + dUTP [mitochondria]
   Genes: SLC25A19
   Evidence: PMID 14598172 Closed in the default model.

1986. MAR06438
   3-carboxy-alpha-chromanol [cytosol] <-> 3-carboxy-alpha-chromanol [mitochondria]

1987. MAR06454
   gamma-carboxyethyl-hydroxychroman [mitochondria] -> gamma-carboxyethyl-hydroxychroman [cytosol]

1988. MAR06469
   13-carboxy-gamma-tocopherol [cytosol] -> 13-carboxy-gamma-tocopherol [mitochondria]

1989. MAR06513
   FAD [mitochondria] + FADH2 [cytosol] -> FAD [cytosol] + FADH2 [mitochondria] Closed in the default model.

1990. MAR06517
   hydrogen-cyanide [cytosol] -> hydrogen-cyanide [mitochondria] Closed in the default model.

1991. MAR06890
   4-hydroxybenzoate [cytosol] <-> 4-hydroxybenzoate [mitochondria]

1992. MAR06902
   all-trans-decaprenyl-diphosphate [cytosol] <-> all-trans-decaprenyl-diphosphate [mitochondria]

1993. MAR07638
   H+ [cytosol] -> H+ [mitochondria]
   Genes: SLC25A14 or UCP1 or SLC25A27 or UCP3 or UCP2 Closed in the default model.

1994. MAR07708
   glyoxalate [cytosol] <-> glyoxalate [mitochondria]

1995. MAR07757
   succinyl-CoA [cytosol] + H+ [inner mitochondria] -> H+ [mitochondria] + succinyl-CoA [mitochondria]
   Genes: DBI

1996. MAR07769
   SAH [cytosol] + SAM [mitochondria] <-> SAH [mitochondria] + SAM [cytosol]
   Genes: SLC25A26
   Evidence: PMID 14674884

1997. MAR07833
   ATP [mitochondria] + dTTP [cytosol] -> ATP [cytosol] + dTTP [mitochondria]
   Genes: SLC25A19 Closed in the default model.

1998. MAR07834
   ADP [mitochondria] + dTTP [cytosol] -> ADP [cytosol] + dTTP [mitochondria]
   Genes: SLC25A19 Closed in the default model.

1999. MAR07845
   ADP [mitochondria] + dCTP [cytosol] -> ADP [cytosol] + dCTP [mitochondria]
   Genes: SLC25A19 Closed in the default model.

2000. MAR07846
   ATP [mitochondria] + dCTP [cytosol] -> ATP [cytosol] + dCTP [mitochondria]
   Genes: SLC25A19 Closed in the default model.

2001. MAR07914
   10-formyl-THF-glu(5) [mitochondria] -> 10-formyl-THF-glu(5) [cytosol] Closed in the default model.

2002. MAR07915
   10-formyl-THF-glu(5) [cytosol] -> 10-formyl-THF-glu(5) [lysosome] Closed in the default model.

2003. MAR07917
   10-formyl-THF-glu(6) [mitochondria] -> 10-formyl-THF-glu(6) [cytosol] Closed in the default model.

2004. MAR07918
   10-formyl-THF-glu(6) [cytosol] -> 10-formyl-THF-glu(6) [lysosome] Closed in the default model.

2005. MAR07923
   10-formyl-THF-glu(7) [mitochondria] -> 10-formyl-THF-glu(7) [cytosol]

2006. MAR07924
   10-formyl-THF-glu(7) [cytosol] -> 10-formyl-THF-glu(7) [lysosome]

2007. MAR07995
   vitamin D2 [cytosol] <-> vitamin D2 [mitochondria]

2008. MAR07998
   25-hydroxyvitamin D2 [cytosol] <-> 25-hydroxyvitamin D2 [mitochondria]

2009. MAR08000
   (24R)-24,25-dihydroxycalciol [mitochondria] -> (24R)-24,25-dihydroxycalciol [cytosol] Closed in the default model.

2010. MAR08007
   (24R)-24,25-dihydroxycalciol [cytosol] -> (24R)-24,25-dihydroxycalciol [extracellular] Closed in the default model.

2011. MAR08001
   24R,25-dihyoxyvitamin D2 [mitochondria] -> 24R,25-dihyoxyvitamin D2 [cytosol]

2012. MAR08002
   24R,25-dihyoxyvitamin D2 [cytosol] -> 24R,25-dihyoxyvitamin D2 [extracellular]

2013. MAR08009
   calcidiol [cytosol] <-> calcidiol [mitochondria]

2014. MAR08089
   L-3-amino-isobutanoate [mitochondria] -> L-3-amino-isobutanoate [cytosol]
   Genes: ABAT

2015. MAR08090
   L-3-amino-isobutanoate [cytosol] -> L-3-amino-isobutanoate [extracellular] Closed in the default model.

2016. 3-Amino-Isobutyrate Transport, Sodium Symport (MAR11571)
   L-3-amino-isobutanoate [extracellular] + 2 Na+ [extracellular] -> L-3-amino-isobutanoate [cytosol] + 2 Na+ [cytosol]
   Evidence: PMID 21501141, 15058382, 18195088 Closed in the default model.

2017. 3-Amino-Isobutyrate Transport, Proton Symport (MAR11646)
   H+ [extracellular] + L-3-amino-isobutanoate [extracellular] <-> H+ [cytosol] + L-3-amino-isobutanoate [cytosol]
   Evidence: PMID 21501141, 15058382, 18195088

2018. MAR08120
   pentaglutamyl-folate(THF) [mitochondria] -> pentaglutamyl-folate(THF) [cytosol] Closed in the default model.

2019. MAR08119
   pentaglutamyl-folate(THF) [cytosol] -> pentaglutamyl-folate(THF) [lysosome] Closed in the default model.

2020. MAR08122
   hexaglutamyl-folate(DHF) [mitochondria] -> hexaglutamyl-folate(DHF) [cytosol] Closed in the default model.

2021. MAR08121
   hexaglutamyl-folate(DHF) [cytosol] -> hexaglutamyl-folate(DHF) [lysosome] Closed in the default model.

2022. MAR08124
   hexaglutamyl-folate(THF) [mitochondria] -> hexaglutamyl-folate(THF) [cytosol] Closed in the default model.

2023. MAR08123
   hexaglutamyl-folate(THF) [cytosol] -> hexaglutamyl-folate(THF) [lysosome] Closed in the default model.

2024. MAR08126
   heptaglutamyl-folate(DHF) [mitochondria] -> heptaglutamyl-folate(DHF) [cytosol]

2025. MAR08125
   heptaglutamyl-folate(DHF) [cytosol] -> heptaglutamyl-folate(DHF) [lysosome]

2026. MAR08128
   heptaglutamyl-folate(THF) [mitochondria] -> heptaglutamyl-folate(THF) [cytosol]

2027. MAR08127
   heptaglutamyl-folate(THF) [cytosol] -> heptaglutamyl-folate(THF) [lysosome]

2028. MAR08356
   acetaldehyde [cytosol] -> acetaldehyde [mitochondria] Closed in the default model.

2029. MAR08411
   O2- [cytosol] -> O2- [mitochondria] Closed in the default model.

2030. MAR08505
   lactaldehyde [cytosol] -> lactaldehyde [mitochondria] Closed in the default model.

2031. MAR08510
   (R)-S-lactoylglutathione [cytosol] <-> (R)-S-lactoylglutathione [mitochondria]

2032. MAR08562
   indole-3-acetaldehyde [cytosol] -> indole-3-acetaldehyde [mitochondria] Closed in the default model.

2033. MAR08614
   cob(II)alamin [cytosol] -> cob(II)alamin [mitochondria]
   Genes: MMAA

2034. MAR08627
   N-acetyl-L-aspartate [mitochondria] -> N-acetyl-L-aspartate [cytosol] Closed in the default model.

2035. Transport of N-Acetyl-L-Aspartate (MAR10390)
   3 Na+ [cytosol] + N-acetyl-L-aspartate [cytosol] -> 3 Na+ [extracellular] + N-acetyl-L-aspartate [extracellular]
   Evidence: PMID 15836629 Closed in the default model.

2036. MAR08680
   corticosterone [cytosol] -> corticosterone [mitochondria] Closed in the default model.

2037. MAR08776
   hydroxypyruvate [cytosol] -> hydroxypyruvate [mitochondria] Closed in the default model.

2038. MAR08848
   thiocyanate [mitochondria] -> thiocyanate [cytosol] Closed in the default model.

2039. MAR06514
   thiocyanate [cytosol] <-> thiocyanate [extracellular]

2040. MAR09174
   itaconate [cytosol] -> itaconate [mitochondria] Closed in the default model.

2041. MAR09194
   agmatine [cytosol] <-> agmatine [mitochondria]

2042. MAR09675
   glycolate [mitochondria] <-> glycolate [cytosol]

2043. MAR07705
   glycolate [cytosol] -> glycolate [peroxisome] Closed in the default model.

2044. Diffusion of Glycolate (MAR10360)
   glycolate [cytosol] <-> glycolate [extracellular]

2045. MAR09676
   indoleacetate [mitochondria] -> indoleacetate [cytosol] Closed in the default model.

2046. Transport of Indole-3-Acetate (MAR10378)
   indoleacetate [cytosol] <-> indoleacetate [extracellular]

2047. MAR09677
   L-1-pyrroline-3-hydroxy-5-carboxylate [mitochondria] -> L-1-pyrroline-3-hydroxy-5-carboxylate [cytosol] Closed in the default model.

2048. MAR01135
   20-COOH-LTB4 [cytosol] <-> 20-COOH-LTB4 [peroxisome]

2049. MAR01144
   5-oxo-6-trans-LTB4 [cytosol] <-> 5-oxo-6-trans-LTB4 [peroxisome]

2050. MAR01172
   3-oxo-10(R)-hydroxy-octadeca-(6E,8E,12Z)-trienoate [cytosol] <-> 3-oxo-10(R)-hydroxy-octadeca-(6E,8E,12Z)-trienoate [peroxisome]

2051. MAR01188
   5-oxo-(6E)-12-epi-LTB4 [cytosol] <-> 5-oxo-(6E)-12-epi-LTB4 [peroxisome]

2052. MAR01214
   3-oxo-10(S)-hydroxy-octadeca-(6E,8E,12Z)-trienoate [cytosol] <-> 3-oxo-10(S)-hydroxy-octadeca-(6E,8E,12Z)-trienoate [peroxisome]

2053. MAR01242
   20-COOH-10,11-dihydro-LTB4 [cytosol] -> 20-COOH-10,11-dihydro-LTB4 [peroxisome] Closed in the default model.

2054. MAR01268
   10,11-dihydro-LTB4-CoA [cytosol] -> 10,11-dihydro-LTB4-CoA [peroxisome]

2055. MAR01283
   10,11-dihydro-12-epi-LTB4 [cytosol] -> 10,11-dihydro-12-epi-LTB4 [peroxisome] Closed in the default model.

2056. MAR01443
   (R)-mevalonate [cytosol] <-> (R)-mevalonate [peroxisome]
   Genes: SLC16A1
   Evidence: PMID 17180682

2057. MAR02067
   estrone-2,3-quinone [cytosol] <-> estrone-2,3-quinone [peroxisome]

2058. MAR02082
   estrone-3,4-quinone [cytosol] <-> estrone-3,4-quinone [peroxisome]

2059. MAR02093
   17beta-estradiol-3,4-quinone [cytosol] <-> 17beta-estradiol-3,4-quinone [peroxisome]

2060. MAR02104
   17beta-estradiol-2,3-quinone [cytosol] <-> 17beta-estradiol-2,3-quinone [peroxisome]

2061. MAR02407
   (6Z,9Z,12Z,15Z,18Z)-tetracosapentaenoyl-CoA [cytosol] <-> (6Z,9Z,12Z,15Z,18Z)-tetracosapentaenoyl-CoA [peroxisome]
   Genes: ABCD1

2062. MAR02509
   (6Z,9Z,12Z,15Z,18Z,21Z)-tetracosahexaenoyl-CoA [cytosol] <-> (6Z,9Z,12Z,15Z,18Z,21Z)-tetracosahexaenoyl-CoA [peroxisome]
   Genes: ABCD1

2063. MAR02547
   5-oxo-EPE [cytosol] <-> 5-oxo-EPE [peroxisome]

2064. MAR03008
   ATP [cytosol] + H2O [cytosol] + propanoyl-CoA [cytosol] -> ADP [cytosol] + H+ [cytosol] + Pi [cytosol] + propanoyl-CoA [peroxisome]
   Genes: IDH3G or PDZD4 or ABCD1 or SLC6A8 or PNCK or DUSP9 or SSR4 or SRPK3 or BCAP31 or PLXNB3 or L1CAM
   Evidence: PMID 18619829 Closed in the default model.

2065. MAR03017
   (13Z)-eicosenoyl-CoA [cytosol] + ATP [cytosol] + H2O [cytosol] -> (13Z)-eicosenoyl-CoA [peroxisome] + ADP [cytosol] + H+ [cytosol] + Pi [cytosol]
   Genes: IDH3G or PDZD4 or ABCD1 or SLC6A8 or PNCK or DUSP9 or SSR4 or SRPK3 or BCAP31 or PLXNB3 or L1CAM
   Evidence: PMID 18619829

2066. MAR03018
   tricosanoyl-CoA [cytosol] <-> tricosanoyl-CoA [peroxisome]
   Genes: ABCD1

2067. MAR03020
   (15Z)-tetracosenoyl-CoA [cytosol] -> (15Z)-tetracosenoyl-CoA [peroxisome]
   Genes: ABCD1

2068. MAR03021
   12,15,18,21-tetracosatetraenoyl-CoA [cytosol] <-> 12,15,18,21-tetracosatetraenoyl-CoA [peroxisome]
   Genes: ABCD1

2069. MAR03022
   hexacosanoyl-CoA [cytosol] <-> hexacosanoyl-CoA [peroxisome]
   Genes: ABCD1
   Evidence: PMID 18757502

2070. MAR03023
   hexacosenoyl-CoA [cytosol] -> hexacosenoyl-CoA [peroxisome]
   Genes: ABCD1

2071. MAR03024
   (9Z,12Z,15Z,18Z,21Z)-tetracosapentaenoyl-CoA [cytosol] <-> (9Z,12Z,15Z,18Z,21Z)-tetracosapentaenoyl-CoA [peroxisome]
   Genes: ABCD1

2072. MAR03025
   (9Z,12Z,15Z,18Z)-tetracosatetraenoyl-CoA [cytosol] <-> (9Z,12Z,15Z,18Z)-tetracosatetraenoyl-CoA [peroxisome]
   Genes: ABCD1

2073. MAR03473
   AMP [peroxisome] + ATP [cytosol] -> AMP [cytosol] + ATP [peroxisome]
   Genes: SLC25A17
   Evidence: PMID 16756494, 9874197, 12445829, 14598172, 18406340, 9759482

2074. MAR03947
   H2O2 [cytosol] <-> H2O2 [peroxisome]

2075. MAR03948
   isopentenyl-pPP [cytosol] <-> isopentenyl-pPP [peroxisome]

2076. MAR04469
   hydroxypyruvate [cytosol] -> hydroxypyruvate [peroxisome] Closed in the default model.

2077. MAR04890
   H2O [cytosol] -> H2O [peroxisome]
   Evidence: PMID 3888072, 4684694 Closed in the default model.

2078. MAR04900
   O2 [cytosol] <-> O2 [peroxisome]

2079. MAR04908
   ADP [cytosol] + ATP [peroxisome] <-> ADP [peroxisome] + ATP [cytosol]
   Genes: NME1-NME2 or NME3 or NME4 or NME5 or NME7 or AK9 or NME6 or NME1 or NME2
   Evidence: PMID 1459, 18406340, 8132483, 14598172

2080. MAR04915
   CoA [cytosol] <-> CoA [peroxisome]
   Evidence: PMID 14598172

2081. MAR04924
   CO2 [cytosol] <-> CO2 [peroxisome]
   Evidence: PMID 3888072, 911815

2082. MAR04945
   formyl-CoA [cytosol] <-> formyl-CoA [peroxisome]
   Evidence: PMID 11300510, 16171773, 18288723, 3768436, 911815

2083. MAR05344
   H+ [cytosol] + Pi [cytosol] <-> H+ [peroxisome] + Pi [peroxisome]
   Evidence: PMID 8691743

2084. MAR05346
   PPi [cytosol] <-> PPi [peroxisome]
   Evidence: PMID 3031070, 6253473

2085. MAR05362
   propanoyl-CoA [cytosol] -> propanoyl-CoA [peroxisome] Closed in the default model.

2086. MAR05453
   Na+ [cytosol] -> Na+ [peroxisome] Closed in the default model.

2087. MAR07590
   acylglycerone-phosphate [cytosol] <-> acylglycerone-phosphate [peroxisome]

2088. MAR07596
   alkyl-glycerone-3-phosphate [cytosol] <-> alkyl-glycerone-3-phosphate [peroxisome]

2089. MAR07707
   glyoxalate [cytosol] -> glyoxalate [peroxisome] Closed in the default model.

2090. MAR07771
   NAD+ [peroxisome] -> NAD+ [cytosol] Closed in the default model.

2091. MAR07775
   NADH [cytosol] -> NADH [peroxisome] Closed in the default model.

2092. MAR07777
   NADP+ [peroxisome] -> NADP+ [cytosol]

2093. MAR07779
   NADPH [cytosol] -> NADPH [peroxisome]

2094. MAR07782
   ADP [cytosol] -> ADP [peroxisome] Closed in the default model.

2095. MAR07783
   AMP [cytosol] -> AMP [peroxisome] Closed in the default model.

2096. MAR07785
   ATP [cytosol] -> ATP [peroxisome] Closed in the default model.

2097. MAR07788
   FADH2 [cytosol] -> FADH2 [peroxisome] Closed in the default model.

2098. MAR07790
   FAD [cytosol] -> FAD [peroxisome] Closed in the default model.

2099. MAR08020
   1-piperideine-6-carboxylate [cytosol] -> 1-piperideine-6-carboxylate [peroxisome] Closed in the default model.

2100. MAR08359
   acetaldehyde [cytosol] <-> acetaldehyde [peroxisome]

2101. MAR08414
   O2- [cytosol] <-> O2- [peroxisome]

2102. MAR08754
   hypoxanthine [cytosol] -> hypoxanthine [peroxisome] Closed in the default model.

2103. MAR08756
   ethanol [cytosol] <-> ethanol [peroxisome]

2104. MAR08860
   urate [peroxisome] -> urate [cytosol] Closed in the default model.

2105. MAR08926
   NH3 [cytosol] <-> NH3 [peroxisome]

2106. MAR09181
   D-arginine [cytosol] <-> D-arginine [peroxisome]

2107. MAR09680
   OAA [peroxisome] <-> OAA [cytosol]

2108. Transport of Oxaloacetate, Proton Symport (MAR10392)
   H+ [cytosol] + OAA [cytosol] -> H+ [extracellular] + OAA [extracellular]
   Evidence: PMID 10722937 Closed in the default model.

2109. MAR01090
   acetyl-CoA [cytosol] <-> acetyl-CoA [nucleus]

2110. MAR01095
   H+ [cytosol] -> H+ [nucleus] Closed in the default model.

2111. MAR04274
   deamido-NAD [cytosol] <-> deamido-NAD [nucleus]

2112. MAR04277
   NH3 [cytosol] <-> NH3 [nucleus]

2113. MAR04535
   CMP-N-acetylneuraminate [cytosol] <-> CMP-N-acetylneuraminate [nucleus]
   Genes: SLC35A1

2114. MAR04893
   H2O [cytosol] -> H2O [nucleus] Closed in the default model.

2115. MAR04904
   O2 [cytosol] <-> O2 [nucleus]

2116. MAR04916
   CoA [cytosol] <-> CoA [nucleus]
   Evidence: PMID 14598172

2117. MAR05422
   PPi [cytosol] <-> PPi [nucleus]

2118. MAR05423
   CTP [cytosol] <-> CTP [nucleus]

2119. MAR06617
   thioredoxin [cytosol] <-> thioredoxin [nucleus]

2120. MAR06619
   oxidized thioredoxin [cytosol] <-> oxidized thioredoxin [nucleus]

2121. MAR07653
   5-pp-inspP5 [cytosol] -> 5-pp-inspP5 [nucleus] Closed in the default model.

2122. MAR07664
   biocytin [cytosol] -> biocytin [nucleus] Closed in the default model.

2123. MAR07712
   AMP [cytosol] <-> AMP [nucleus]

2124. MAR07763
   H2O2 [cytosol] <-> H2O2 [nucleus]

2125. MAR07764
   Pi [cytosol] -> Pi [nucleus] Closed in the default model.

2126. MAR07765
   SAM [cytosol] <-> SAM [nucleus]

2127. MAR07767
   SAH [cytosol] <-> SAH [nucleus]

2128. MAR07773
   NAD+ [cytosol] <-> NAD+ [nucleus]

2129. MAR07786
   ATP [cytosol] <-> ATP [nucleus]

2130. MAR07792
   GTP [cytosol] <-> GTP [nucleus]

2131. MAR07795
   ITP [cytosol] -> ITP [nucleus] Closed in the default model.

2132. MAR07796
   UTP [cytosol] <-> UTP [nucleus]
   Genes: (NUP160 and NUP133 and NUP37 and NUP98 and NUP107 and NUP43 and NUP85) or NUP50 or NUP188 or NUP93 or NUP88 or NUP155 or NUP153 or NUP214 or NUP210 or NUP42 or NUP54 or NUP58 or NUP210L or RANBP2 or NUP205 or NUP35 or NUP62CL or NUP62 or LENG9

2133. MAR07855
   dITP [cytosol] -> dITP [nucleus] Closed in the default model.

2134. MAR07857
   dTTP [cytosol] -> dTTP [nucleus] Closed in the default model.

2135. MAR07860
   dCTP [cytosol] <-> dCTP [nucleus]

2136. MAR07877
   dIDP [cytosol] -> dIDP [nucleus] Closed in the default model.

2137. MAR08028
   [protein]-N6,N6,N6-trimethyl-L-lysine [nucleus] -> [protein]-N6,N6,N6-trimethyl-L-lysine [endoplasmic reticulum]

2138. MAR08082
   cGMP [cytosol] -> cGMP [nucleus] Closed in the default model.

2139. MAR08412
   O2- [cytosol] <-> O2- [nucleus]

2140. MAR08639
   DNA [cytosol] <-> DNA [nucleus]
   Genes: NUP160 and TPR and NDC1 and NUP133 and NUP37 and SEH1L and NUP50 and AAAS and NUP188 and RAE1 and NUP93 and NUP88 and NUP98 and NUP107 and NUP155 and GLE1 and NUP43 and NUP153 and NUP85 and NUP214 and NUP210 and NUP42 and NUP54 and NUP58 and RANBP2 and AHCTF1 and NUP205 and SEC13 and DDX19B and NUP35 and POM121 and NUP62

2141. MAR08789
   nicotinamide D-ribonucleotide [cytosol] -> nicotinamide D-ribonucleotide [nucleus] Closed in the default model.

2142. MAR08837
   phosphatidylinositol-4,5-bisphosphate [cytosol] <-> phosphatidylinositol-4,5-bisphosphate [nucleus]

2143. MAR08838
   1-phosphatidyl-1D-myo-inositol-4-phosphate [cytosol] -> 1-phosphatidyl-1D-myo-inositol-4-phosphate [nucleus] Closed in the default model.

2144. MAR08839
   1D-myo-inositol-1,3,4,5,6-pentakisphosphate [cytosol] -> 1D-myo-inositol-1,3,4,5,6-pentakisphosphate [nucleus] Closed in the default model.

2145. MAR08840
   1D-myo-inositol-1,3,4,6-tetrakisphosphate [cytosol] -> 1D-myo-inositol-1,3,4,6-tetrakisphosphate [nucleus] Closed in the default model.

2146. MAR08841
   1D-myo-inositol-1,4-bisphosphate [cytosol] -> 1D-myo-inositol-1,4-bisphosphate [nucleus] Closed in the default model.

2147. MAR08842
   inositol-1-phosphate [cytosol] -> inositol-1-phosphate [nucleus] Closed in the default model.

2148. MAR08843
   myo-inositol-hexakisphosphate [cytosol] -> myo-inositol-hexakisphosphate [nucleus] Closed in the default model.

2149. MAR08844
   1D-myo-inositol-bisdiphosphate-tetrakisphosphate [cytosol] -> 1D-myo-inositol-bisdiphosphate-tetrakisphosphate [nucleus] Closed in the default model.

2150. MAR08845
   triphosphate [cytosol] <-> triphosphate [nucleus]

2151. MAR08909
   IDP [cytosol] -> IDP [nucleus] Closed in the default model.

2152. MAR09673
   tetrahydrobiopterin [nucleus] <-> tetrahydrobiopterin [cytosol]

2153. Transport of 5,6,7,8-Tetrahydrobiopterin (MAR10489)
   tetrahydrobiopterin [cytosol] <-> tetrahydrobiopterin [extracellular]
   Evidence: PMID 24870542

2154. MAR09674
   1,2-diacylglycerol-LD-TAG pool [nucleus] -> 1,2-diacylglycerol-LD-TAG pool [cytosol]

2155. Diacylglycerol Transport (MAR00142), EC 2.7.1.107
   1,2-diacylglycerol-LD-TAG pool [extracellular] <-> 1,2-diacylglycerol-LD-TAG pool [cytosol]

2156. MAR00769
   glucosylceramide pool [cytosol] -> glucosylceramide pool [lysosome] Closed in the default model.

2157. MAR00791
   D-galactosyl-N-acylsphingosine [cytosol] <-> D-galactosyl-N-acylsphingosine [lysosome]

2158. MAR00796
   SM pool [cytosol] <-> SM pool [lysosome]

2159. MAR05249
   SM pool [lysosome] -> SM pool [endoplasmic reticulum] Closed in the default model.

2160. MAR00798
   sphingosine [cytosol] <-> sphingosine [lysosome]

2161. MAR00802
   globotriaosylceramide [cytosol] -> globotriaosylceramide [lysosome] Closed in the default model.

2162. MAR00831
   GM1 [cytosol] -> GM1 [lysosome] Closed in the default model.

2163. MAR00913
   psychosine [cytosol] <-> psychosine [lysosome]

2164. MAR00929
   PAPS [cytosol] <-> PAPS [lysosome]

2165. MAR02087
   4-hydroxy-17beta-estradiol [cytosol] <-> 4-hydroxy-17beta-estradiol [lysosome]

2166. MAR02090
   17beta-estradiol-3,4-semiquinone [cytosol] <-> 17beta-estradiol-3,4-semiquinone [lysosome]

2167. MAR02101
   17beta-estradiol-2,3-semiquinone [cytosol] <-> 17beta-estradiol-2,3-semiquinone [lysosome]

2168. MAR03987
   chitobiose [extracellular] -> chitobiose [lysosome]
   Evidence: PMID 17267599

2169. MAR04887
   H2O [cytosol] -> H2O [lysosome]
   Evidence: PMID 3888072, 4684694

2170. MAR04907
   ADP [lysosome] + ATP [cytosol] -> ADP [cytosol] + ATP [lysosome]
   Genes: NME1-NME2 or NME3 or NME4 or NME5 or NME7 or AK9 or NME6 or NME1 or NME2
   Evidence: PMID 1459, 18406340, 8132483, 14598172

2171. MAR04962
   N-acetylglucosamine [lysosome] -> N-acetylglucosamine [cytosol]
   Evidence: PMID 3988731, 6706970, 7050120

2172. MAR04960
   N-acetylglucosamine [cytosol] -> N-acetylglucosamine [endoplasmic reticulum]
   Evidence: PMID 3988731, 6706970, 7050120 Closed in the default model.

2173. MAR05047
   Pi [lysosome] -> Pi [cytosol]
   Genes: SLC25A19
   Evidence: PMID 8691743

2174. MAR05048
   arginine [lysosome] -> arginine [cytosol]
   Genes: SLC36A1
   Evidence: PMID 17466261, 7718542, 10049700, 10072483, 10391915, 10574970, 11004451, 11311135, 11389679, 11557028, 11564694, 11742812, 11827462, 12117417, 12824232, 14574404, 14770310, 7690540, 9751058, 9759917, 12883891, 16288981, 1904693, 4424190, 6432599, 9868191, 15465786, 16082501

2175. MAR05049
   asparagine [lysosome] -> asparagine [cytosol]
   Genes: SLC36A1
   Evidence: PMID 11452978

2176. MAR05050
   aspartate [lysosome] -> aspartate [cytosol]
   Genes: SLC36A1

2177. MAR05051
   cysteine [lysosome] -> cysteine [cytosol]
   Genes: SLC36A1
   Evidence: PMID 911815

2178. MAR05052
   glutamine [lysosome] -> glutamine [cytosol]
   Genes: SLC36A1
   Evidence: PMID 11311135, 11742806, 15280038, 16785209, 9829974

2179. MAR05053
   glycine [lysosome] -> glycine [cytosol]
   Genes: SLC36A1
   Evidence: PMID 16171773, 911815 Closed in the default model.

2180. MAR05054
   histidine [lysosome] -> histidine [cytosol]
   Genes: SLC36A1
   Evidence: PMID 14770310, 11004451, 15465786, 16082501, 17466261, 7718542, 10049700, 10072483, 10391915, 10574970, 11311135, 11389679, 11557028, 11564694, 11742812, 11827462, 12117417, 12824232, 14574404, 7690540, 9751058, 9759917, 12883891, 16288981, 1904693, 4424190, 6432599, 9868191 Closed in the default model.

2181. MAR05055
   leucine [lysosome] -> leucine [cytosol]
   Genes: SLC36A1
   Evidence: PMID 911815, 12930836, 16288981

2182. MAR05056
   lysine [lysosome] -> lysine [cytosol]
   Genes: SLC36A1
   Evidence: PMID 17466261, 7718542, 10049700, 10072483, 10391915, 10574970, 11004451, 11311135, 11389679, 11557028, 11564694, 11742812, 11827462, 12117417, 12824232, 14574404, 14770310, 7690540, 9751058, 9759917, 12883891, 16288981, 1904693, 4424190, 6432599, 9868191, 15465786, 16082501

2183. MAR05057
   methionine [lysosome] -> methionine [cytosol]
   Genes: SLC36A1
   Evidence: PMID 12930836, 16288981, 911815, 10049700, 10574970, 11389679, 11557028, 11564694, 12824232, 14574404

2184. MAR05058
   phenylalanine [lysosome] -> phenylalanine [cytosol]
   Genes: SLC36A1
   Evidence: PMID 10049700, 10574970, 11389679, 11557028, 11564694, 12824232, 14574404

2185. MAR05059
   proline [lysosome] -> proline [cytosol]
   Genes: SLC36A1
   Evidence: PMID 11004451, 911815 Closed in the default model.

2186. MAR05060
   serine [lysosome] -> serine [cytosol]
   Genes: SLC36A1
   Evidence: PMID 11004451, 911815

2187. MAR05061
   tryptophan [lysosome] -> tryptophan [cytosol]
   Genes: SLC36A1

2188. MAR05062
   tyrosine [lysosome] -> tyrosine [cytosol]
   Genes: OCA2 or SLC36A1
   Evidence: PMID 12930836, 16288981, 911815, 10049700, 10574970, 11389679, 11557028, 11564694, 12824232, 14574404

2189. MAR05063
   valine [lysosome] -> valine [cytosol]
   Genes: SLC36A1

2190. MAR05064
   alanine [lysosome] -> alanine [cytosol]
   Genes: SLC36A1
   Evidence: PMID 4684694, 911815 Closed in the default model.

2191. MAR05065
   isoleucine [lysosome] -> isoleucine [cytosol]
   Genes: SLC36A1
   Evidence: PMID 11004451, 11078698, 11311135, 11742806, 16785209, 911815

2192. MAR05066
   threonine [lysosome] -> threonine [cytosol]
   Genes: SLC36A1
   Evidence: PMID 911815

2193. MAR05067
   glutamate [lysosome] -> glutamate [cytosol]
   Genes: SLC36A1

2194. MAR05226
   GM2A [cytosol] -> GM2A [lysosome] Closed in the default model.

2195. MAR05228
   apocytochrome-C [cytosol] -> apocytochrome-C [lysosome] Closed in the default model.

2196. MAR05230
   LPL [cytosol] -> LPL [lysosome] Closed in the default model.

2197. MAR07199
   [protein]-L-serine [cytosol] -> [protein]-L-serine [lysosome] Closed in the default model.

2198. MAR07198
   [protein]-L-serine [lysosome] <-> [protein]-L-serine [endoplasmic reticulum]

2199. MAR07432
   [protein]-L-serine [Golgi apparatus] <-> [protein]-L-serine [lysosome]

2200. MAR07252
   D-xylose [lysosome] -> D-xylose [cytosol]

2201. MAR08867
   D-xylose [cytosol] <-> D-xylose [extracellular]
   Genes: SLC2A3

2202. MAR07283
   [protein]-L-asparagine [cytosol] -> [protein]-L-asparagine [lysosome] Closed in the default model.

2203. MAR07284
   [protein]-L-asparagine [lysosome] <-> [protein]-L-asparagine [endoplasmic reticulum]

2204. MAR07430
   mannose [lysosome] -> mannose [cytosol]

2205. MAR04973
   mannose [cytosol] <-> mannose [extracellular]
   Genes: SLC2A3 or SLC2A1 or SLC2A2
   Evidence: PMID 12750891

2206. MAR04975
   mannose [extracellular] + Na+ [extracellular] -> mannose [cytosol] + Na+ [cytosol]
   Genes: SLC5A9 Closed in the default model.

2207. MAR07470
   UDP-N-acetyl-D-galactosamine [cytosol] <-> UDP-N-acetyl-D-galactosamine [lysosome]

2208. MAR07711
   AMP [cytosol] <-> AMP [lysosome]

2209. MAR07720
   CMP [cytosol] <-> CMP [lysosome]

2210. MAR07724
   dTMP [cytosol] <-> dTMP [lysosome]

2211. MAR07730
   CoA [cytosol] -> CoA [lysosome] Closed in the default model.

2212. MAR07732
   dephospho-CoA [cytosol] -> dephospho-CoA [lysosome] Closed in the default model.

2213. MAR07762
   H2O2 [cytosol] -> H2O2 [lysosome] Closed in the default model.

2214. MAR07799
   ATP [cytosol] + 3 H+ [cytosol] + H2O [cytosol] -> ADP [cytosol] + 4 H+ [lysosome] + Pi [cytosol]
   Genes: ATP6V0A1 or ATP6V1H or ATP6AP1 or ATP6V0A4 or TCIRG1 or ATP6V0B or ATP6V0D2 or ATP6V0D1 or ATP6V0A2 or ATP6V0C Closed in the default model.

2215. MAR07907
   de-Fuc form of PA6 [extracellular] -> de-Fuc form of PA6 [lysosome]

2216. MAR07927
   10-formyl-THF [cytosol] <-> 10-formyl-THF [lysosome]

2217. MAR08118
   pentaglutamyl-folate(DHF) [cytosol] -> pentaglutamyl-folate(DHF) [lysosome] Closed in the default model.

2218. MAR08131
   dihydrofolate [cytosol] <-> dihydrofolate [lysosome]

2219. MAR08196
   beta-GalNAc-globoside [cytosol] -> beta-GalNAc-globoside [lysosome] Closed in the default model.

2220. MAR08200
   alpha-GalNAc-globoside [cytosol] <-> alpha-GalNAc-globoside [lysosome]

2221. MAR08203
   globoside [cytosol] -> globoside [lysosome] Closed in the default model.

2222. MAR08208
   sulfatide galactocerebroside [cytosol] <-> sulfatide galactocerebroside [lysosome]

2223. MAR08216
   digalactosylceramide [cytosol] -> digalactosylceramide [lysosome] Closed in the default model.

2224. MAR08370
   N-acetylgalactosamine [lysosome] -> N-acetylgalactosamine [cytosol]

2225. MAR08193
   N-acetylgalactosamine [cytosol] -> N-acetylgalactosamine [Golgi apparatus] Closed in the default model.

2226. N-Acetylgalactosamine Export (MAR11322)
   N-acetylgalactosamine [cytosol] -> N-acetylgalactosamine [extracellular]
   Evidence: PMID 25901891 Closed in the default model.

2227. MAR08588
   maltose [cytosol] <-> maltose [lysosome]